Pseudomonas_aeruginosa_BLD14_SEED_model (liaochen1988/Source_code_for_Pseudomonas_Metabolomics_Paper): Ascorbate and aldarate metabolism
Organism: Pseudomonas aeruginosa
3 reactions and 4 genes.
The model file names no subsystems; reactions are grouped by the subsystem or pathway that their identifiers have in BiGG, VMH, KEGG or MetaCyc, so a group may be only a fragment of its pathway.

reaction | equation | compartment | EC | gene rule | PMID
galactarate hydro lyase 5 dehydro 4 deoxy D glucarate forming | D-Mucic acid → H2O + 5-Dehydro-4-deoxy-D-glucarate | cytosol_0 | 4.2.1.42 | fig|287.6640.peg.6151 | -
rxn07493 | Phosphate + H+ + GDP-L-galactose ⇌ GDP + L-Galactose 1-phosphate | cytosol_0 | 2.7.7.-, 2.7.7.69 | fig|287.6640.peg.657 | -
2-Dehydro-3-deoxy-L-arabinonate hydro-lyase | 2-Dehydro-3-deoxy-L-pentonate → H2O + 2,5-Dioxopentanoate | cytosol_0 | 4.2.1.141, 4.2.1.43 | fig|287.6640.peg.6486 or fig|287.6640.peg.6487 | -